# De Novo Triacylglycerol Biosynthesis TG(22:2(13Z,16Z)/24:1(15Z)/22:5(4Z,7Z,10Z,13Z,16Z)) (SMP0025104, PW025979)

Organism: Homo sapiens
Category: Metabolite Pathway / Metabolic

## Summary
A triglyceride (TG, triacylglycerol, TAG, or triacylglyceride) is an ester derived from glycerol and three fatty acids. Triglycerides are the main constituents of body fat in humans and other animals, as well as vegetable fat. They are also present in the blood to enable the bidirectional transference of adipose fat and blood glucose from the liver, and are a major component of human skin oils. (Wikipedia) De novo biosynthesis of triglycerides is also known as the phosphatidic acid pathway, and it is mainly associated with the liver and adipose tissue. All membrane-localized enzymes are coloured dark green in the image. First, dihydroxyacetone phosphate (or glycerone phosphate) from glycolysis is used by the cytosolic enzyme glycerol-3-phosphate dehydrogenase [NAD(+)] to synthesize sn-glycerol 3-phosphate. Second, the mitochondrial outer membrane enzyme glycerol-3-phosphate acyltransferase esterifies an acyl-group to the sn-1 position of sn-glycerol 3-phosphate to form 1-acyl-sn-glycerol 3-phosphate (lysophosphatidic acid or LPA). The next three steps are localized to the endoplasmic reticulum membrane. The enzyme 1-acyl-sn-glycerol-3-phosphate acyltransferase converts LPA into phosphatidic acid (1,2-diacyl-sn-glycerol 3-phosphate) by esterifying an acyl-group to the sn-2 position of the glycerol backbone. Next, magnesium-dependent phosphatidate phosphatase catalyzes the conversion of phosphatidic acid into diacylglycerol. Last, the enzyme diacylglycerol O-acyltransferase synthesizes triacylglycerol from diacylglycerol and a fatty acyl-CoA.

## Reactions and transport
1. NADH + Dihydroxyacetone phosphate + Hydrogen Ion => NAD + Glycerol 3-phosphate; catalysed by Glycerol-3-phosphate dehydrogenase [NAD(+)], cytoplasmic (GPD1)
2. Docosadienoyl-CoA + Glycerol 3-phosphate => Coenzyme A + LPA(22:2(13Z,16Z)/0:0); catalysed by Glycerol-3-phosphate acyltransferase 1, mitochondrial (GPAM)
3. Nervonoyl-CoA + LPA(22:2(13Z,16Z)/0:0) => Coenzyme A + PA(22:2(13Z,16Z)/24:1(15Z)); catalysed by 1-acyl-sn-glycerol-3-phosphate acyltransferase alpha (AGPAT1)
4. Water + PA(22:2(13Z,16Z)/24:1(15Z)) => DG(22:2(13Z,16Z)/24:1(15Z)/0:0) + Phosphate; catalysed by Phosphatidate phosphatase LPIN1 (LPIN1)
5. Osbondoyl-CoA + DG(22:2(13Z,16Z)/24:1(15Z)/0:0) => Coenzyme A + TG(22:2(13Z,16Z)/24:1(15Z)/22:5(4Z,7Z,10Z,13Z,16Z)); catalysed by Diacylglycerol O-acyltransferase 1 (DGAT1)

## Linked pathways
Glycolysis via Dihydroxyacetone phosphate

## Proteins
Glycerol-3-phosphate acyltransferase 1, mitochondrial (GPAM, Q9HCL2); Glycerol-3-phosphate dehydrogenase [NAD(+)], cytoplasmic (GPD1, P21695); 1-acyl-sn-glycerol-3-phosphate acyltransferase alpha (AGPAT1, Q99943); Diacylglycerol O-acyltransferase 1 (DGAT1, O75907); Phosphatidate phosphatase LPIN1 (LPIN1, Q14693)

## Metabolites
Coenzyme A; DG(22:2(13Z,16Z)/24:1(15Z)/0:0); Dihydroxyacetone phosphate; Docosadienoyl-CoA; Glycerol 3-phosphate; Hydrogen Ion; LPA(22:2(13Z,16Z)/0:0); NAD; NADH; Nervonoyl-CoA; Osbondoyl-CoA; PA(22:2(13Z,16Z)/24:1(15Z)); Phosphate; TG(22:2(13Z,16Z)/24:1(15Z)/22:5(4Z,7Z,10Z,13Z,16Z)); Water

## References
PMID 18238778, PMID 21873652, PMID 16214399, PMID 8944226, PMID 24549054, PMID 7772607, PMID 14702039, PMID 17974005